Cardiolipin Biosynthesis CL(i-13:0/19:0/21:0/21:0) (SMP0710449)

Organism: Rattus norvegicus
Category: Metabolite Pathway / Metabolic
Propagated by homology from SMP0245568

Summary
Cardiolipin (CL) is an important component of the inner mitochondrial membrane where it constitutes about 20% of the total lipid composition. It is essential for the optimal function of numerous enzymes that are involved in mitochondrial energy metabolism (Wikipedia). Cardiolipin biosynthesis occurs mainly in the mitochondria, but there also exists an alternative synthesis route for CDP-diacylglycerol that takes place in the endoplasmic reticulum. This second route may supplement this pathway. All membrane-localized enzymes are coloured dark green in the image. First, dihydroxyacetone phosphate (or glycerone phosphate) from glycolysis is used by the cytosolic enzyme glycerol-3-phosphate dehydrogenase [NAD(+)] to synthesize sn-glycerol 3-phosphate. Second, the mitochondrial outer membrane enzyme glycerol-3-phosphate acyltransferase esterifies an acyl-group to the sn-1 position of sn-glycerol 3-phosphate to form 1-acyl-sn-glycerol 3-phosphate (lysophosphatidic acid or LPA). Third, the enzyme 1-acyl-sn-glycerol-3-phosphate acyltransferase converts LPA into phosphatidic acid (PA or 1,2-diacyl-sn-glycerol 3-phosphate) by esterifying an acyl-group to the sn-2 position of the glycerol backbone. PA is then transferred to the inner mitochondrial membrane to continue cardiolipin synthesis. Fourth, magnesium-dependent phosphatidate cytidylyltransferase catalyzes the conversion of PA into CDP-diacylglycerol. Fifth, CDP-diacylglycerol--glycerol-3-phosphate 3-phosphatidyltransferase synthesizes phosphatidylglycerophosphate (PGP). Sixth, phosphatidylglycerophosphatase and protein-tyrosine phosphatase dephosphorylates PGP to form phosphatidylglycerol (PG). Last, cardiolipin synthase catalyzes the synthesis of cardiolipin by transferring a phosphatidyl group from a second CDP-diacylglycerol to PG. It requires a divalent metal cation cofactor.

References
PMID 15057822, PMID 22673903, PMID 15489334, PMID 15632090